One subsystem of Pantoea.dispersa_5_model (LanCong07/maize), a genome-scale metabolic model of Pantoea dispersa: 12 reactions and 1 gene.
The model file names no subsystems; reactions are grouped by the subsystem or pathway that their identifiers have in BiGG, VMH, KEGG or MetaCyc, so a group may be only a fragment of its pathway.

1. Adenylate cyclase, EC 4.6.1.1
   ATP → CAMP + Diphosphate  (cytosol)
   Genes: bin1_fa_10

2. 3',5'-cyclic-nucleotide phosphodiesterase, EC 3.1.4.17, 3.1.4.53
   CAMP + H2O → AMP + H+  (cytosol)

3. Cytidylate kinase (CMP), EC 2.7.4.14, 2.7.4.25
   ATP + CMP ⇌ ADP + CDP  (cytosol)

4. Nucleoside-diphosphate kinase (ATP:CDP), EC 2.7.4.6
   ATP + CDP ⇌ ADP + CTP  (cytosol)

5. Ribonucleoside-triphosphate reductase (CTP) (flavodoxin)
   CTP + Flavodoxin (reduced) - obsolete → DCTP + Flavodoxin (oxidized) - obsolete + H2O  (cytosol)

6. DTMP kinase, EC 2.7.4.12, 2.7.4.13, 2.7.4.9
   ATP + DTMP ⇌ ADP + DTDP  (cytosol)

7. Nucleoside-diphosphate kinase (ATP:dTDP), EC 2.7.4.6
   ATP + DTDP ⇌ ADP + DTTP  (cytosol)

8. Guanylate kinase (GMP:ATP), EC 2.7.4.8
   ATP + GMP ⇌ ADP + GDP  (cytosol)

9. Nucleoside-diphosphate kinase (ATP:UDP), EC 2.7.4.6
   ATP + UDP ⇌ ADP + UTP  (cytosol)

10. Ribonucleoside-triphosphate reductase (ATP) (flavodoxin)
   ATP + Flavodoxin (reduced) - obsolete → DATP + Flavodoxin (oxidized) - obsolete + H2O  (cytosol)

11. Ribonucleoside-triphosphate reductase (GTP) (flavodoxin)
   Flavodoxin (reduced) - obsolete + GTP → DGTP + Flavodoxin (oxidized) - obsolete + H2O  (cytosol)

12. UMP kinase, EC 2.7.4.14, 2.7.4.22, 2.7.4.4
   ATP + UMP ⇌ ADP + UDP  (cytosol)

Subsystem: Nucleotide Salvage Pathway